EMBL GEMs Yersinia enterocolitica subsp enterocolitica 8081: Transport, Outer Membrane Porin (part 1 of 2)
Organism: Yersinia enterocolitica subsp enterocolitica 8081
247 reactions and 15 genes.
The model file names no subsystems; reactions are grouped by the subsystem or pathway that their identifiers have in BiGG, VMH, KEGG or MetaCyc, so a group may be only a fragment of its pathway.

1. (R)-Propane-1,2-diol transport via diffusion (extracellular to periplasm)
   (R)-Propane-1,2-diol [extracellular space] <=> (R)-Propane-1,2-diol [periplasm]
   Genes: YP_001005713.1 or YP_001005857.1 or YP_001006671.1 or YP_001007045.1

2. (S)-Propane-1,2-diol transport via diffusion (extracellular to periplasm)
   (S)-Propane-1,2-diol [extracellular space] <=> (S)-Propane-1,2-diol [periplasm]
   Genes: YP_001005713.1 or YP_001005857.1 or YP_001006671.1 or YP_001007045.1

3. 23cAMP transport via diffusion (extracellular to periplasm)
   2',3'-Cyclic AMP [extracellular space] <=> 2',3'-Cyclic AMP [periplasm]
   Genes: YP_001005713.1 or YP_001005857.1 or YP_001006671.1 or YP_001007045.1

4. 23cCMP transport via diffusion (extracellular to periplasm)
   2',3'-Cyclic CMP [extracellular space] <=> 2',3'-Cyclic CMP [periplasm]
   Genes: YP_001005713.1 or YP_001005857.1 or YP_001006671.1 or YP_001007045.1

5. 23cGMP transport via diffusion (extracellular to periplasm)
   2',3'-Cyclic GMP [extracellular space] <=> 2',3'-Cyclic GMP [periplasm]
   Genes: YP_001005713.1 or YP_001005857.1 or YP_001006671.1 or YP_001007045.1

6. 23cUMP transport via diffusion (extracellular to periplasm)
   2',3'-Cyclic UMP [extracellular space] <=> 2',3'-Cyclic UMP [periplasm]
   Genes: YP_001005713.1 or YP_001005857.1 or YP_001006671.1 or YP_001007045.1

7. Meso-2,6-Diaminoheptanedioate transport via diffusion (extracellular to periplasm)
   Meso-2,6-Diaminoheptanedioate [extracellular space] <=> Meso-2,6-Diaminoheptanedioate [periplasm]
   Genes: YP_001005713.1 or YP_001005857.1 or YP_001006671.1 or YP_001007045.1

8. Dihydroxyphenylacetaldehyde transport via diffusion (extracellular to periplasm)
   3,4-Dihydroxyphenylacetaldehyde [extracellular space] <=> 3,4-Dihydroxyphenylacetaldehyde [periplasm]
   Genes: YP_001005713.1 or YP_001005857.1 or YP_001006671.1 or YP_001007045.1

9. 3AMP transport via diffusion (extracellular to periplasm)
   3'-AMP [extracellular space] <=> 3'-AMP [periplasm]
   Genes: YP_001005713.1 or YP_001005857.1 or YP_001006671.1 or YP_001007045.1

10. 3CMP transport via diffusion (extracellular to periplasm)
   3'-cmp [extracellular space] <=> 3'-cmp [periplasm]
   Genes: YP_001005713.1 or YP_001005857.1 or YP_001006671.1 or YP_001007045.1

11. 3GMP transport via diffusion (extracellular to periplasm)
   3'-GMP [extracellular space] <=> 3'-GMP [periplasm]
   Genes: YP_001005713.1 or YP_001005857.1 or YP_001006671.1 or YP_001007045.1

12. 3-hydroxypropionate transport via diffusion (extracellular to periplasm)
   3-Hydroxypropanoate [extracellular space] <=> 3-Hydroxypropanoate [periplasm]
   Genes: YP_001005857.1 or YP_001006671.1 or YP_001007045.1

13. LalaDgluMdap (tripeptide) transport via diffusion (extracellular to periplasm)
   L-alanine-D-glutamate-meso-2,6-diaminoheptanedioate [extracellular space] <=> L-alanine-D-glutamate-meso-2,6-diaminoheptanedioate [periplasm]
   Genes: YP_001005713.1 or YP_001005857.1 or YP_001006671.1 or YP_001007045.1

14. 3UMP transport via diffusion (extracellular to periplasm)
   3'-UMP [extracellular space] <=> 3'-UMP [periplasm]
   Genes: YP_001005713.1 or YP_001005857.1 or YP_001006671.1 or YP_001007045.1

15. 4-hydroxyphenylacetaldehyde transport via diffusion (extracellular to periplasm)
   4-Hydroxyphenylacetaldehyde [extracellular space] <=> 4-Hydroxyphenylacetaldehyde [periplasm]
   Genes: YP_001005713.1 or YP_001005857.1 or YP_001006671.1 or YP_001007045.1

16. LalaDgluMdapDala (pentapeptide) transport via diffusion (extracellular to periplasm)
   L-alanine-D-glutamate-meso-2,6-diaminoheptanedioate-D-alanine [extracellular space] <=> L-alanine-D-glutamate-meso-2,6-diaminoheptanedioate-D-alanine [periplasm]
   Genes: YP_001005713.1 or YP_001005857.1 or YP_001006671.1 or YP_001007045.1

17. 5-Dehydro-D-gluconate transport via diffusion (extracellular to periplasm)
   5-Dehydro-D-gluconate [extracellular space] <=> 5-Dehydro-D-gluconate [periplasm]
   Genes: YP_001005713.1 or YP_001005857.1 or YP_001006671.1 or YP_001007045.1

18. 5-Methylthio-D-ribose transport via proton diffusion (extracellular to periplasm)
   5-Methylthio-D-ribose [extracellular space] <=> 5-Methylthio-D-ribose [periplasm]
   Genes: YP_001005857.1 or YP_001006671.1 or YP_001007045.1

19. 4-aminobutyrate transport via diffusion (extracellular to periplasm)
   4-Aminobutanoate [extracellular space] <=> 4-Aminobutanoate [periplasm]
   Genes: YP_001005713.1 or YP_001005857.1 or YP_001006671.1 or YP_001007045.1

20. Acetoacetate transport via diffusion (extracellular to periplasm)
   Acetoacetate [extracellular space] <=> Acetoacetate [periplasm]
   Genes: YP_001005713.1 or YP_001005857.1 or YP_001006671.1 or YP_001007045.1

21. Acetaldehyde transport via diffusion (extracellular to periplasm)
   Acetaldehyde [extracellular space] <=> Acetaldehyde [periplasm]
   Genes: YP_001005713.1 or YP_001005857.1 or YP_001006671.1 or YP_001007045.1

22. N-acetyl-D-galactosamine 1-phosphate transport via diffusion (extracellular to periplasm)
   N-Acetyl-D-galactosamine 1-phosphate [extracellular space] <=> N-Acetyl-D-galactosamine 1-phosphate [periplasm]
   Genes: YP_001005713.1 or YP_001005857.1 or YP_001006671.1 or YP_001007045.1

23. N-acetyl-D-galactosamine transport via diffusion (extracellular to periplasm)
   N-Acetyl-D-galactosamine [extracellular space] <=> N-Acetyl-D-galactosamine [periplasm]
   Genes: YP_001005713.1 or YP_001005857.1 or YP_001006671.1 or YP_001007045.1

24. N-acetyl-D-glucosamine 1-phosphate transport via diffusion (extracellular to periplasm)
   N-Acetyl-D-glucosamine 1-phosphate [extracellular space] <=> N-Acetyl-D-glucosamine 1-phosphate [periplasm]
   Genes: YP_001005713.1 or YP_001005857.1 or YP_001006671.1 or YP_001007045.1

25. N-Acetyl-D-glucosamine transport via diffusion (extracellular to periplasm)
   N-Acetyl-D-glucosamine [extracellular space] <=> N-Acetyl-D-glucosamine [periplasm]
   Genes: YP_001005713.1 or YP_001005857.1 or YP_001006671.1 or YP_001007045.1

26. N-acetyl-D-mannosamine transport via diffusion (extracellular to periplasm)
   N-Acetyl-D-mannosamine [extracellular space] <=> N-Acetyl-D-mannosamine [periplasm]
   Genes: YP_001005713.1 or YP_001005857.1 or YP_001006671.1 or YP_001007045.1

27. N-acetylmuramate transport via diffusion (extracellular to periplasm)
   N-Acetylmuramate [extracellular space] => N-Acetylmuramate [periplasm]
   Genes: YP_001005713.1 or YP_001005857.1 or YP_001006671.1 or YP_001007045.1

28. O-Acetyl-L-serine transport via diffusion (extracellular to periplasm)
   O-Acetyl-L-serine [extracellular space] <=> O-Acetyl-L-serine [periplasm]
   Genes: YP_001005713.1 or YP_001005857.1 or YP_001006671.1 or YP_001007045.1

29. Acetate transport via diffusion (extracellular to periplasm)
   Acetate [extracellular space] <=> Acetate [periplasm]
   Genes: YP_001004940.1 or YP_001005713.1 or YP_001005857.1 or YP_001006671.1 or YP_001007045.1 or YP_001008290.1

30. Adenine transport via diffusion (extracellular to periplasm)
   Adenine [extracellular space] <=> Adenine [periplasm]
   Genes: YP_001005713.1 or YP_001005857.1 or YP_001006671.1 or YP_001007045.1

31. Agmatine transport via diffusion (extracellular to periplasm)
   Agmatine [extracellular space] <=> Agmatine [periplasm]
   Genes: YP_001005713.1 or YP_001005857.1 or YP_001006671.1 or YP_001007045.1

32. Alpha-ketoglutarate transport via diffusion (extracellular to periplasm)
   2-Oxoglutarate [extracellular space] <=> 2-Oxoglutarate [periplasm]
   Genes: YP_001005713.1 or YP_001005857.1 or YP_001006671.1 or YP_001007045.1

33. D-alanyl-D-alanine (DalaDala) transport via diffusion (extracellular to periplasm)
   D-Alanyl-D-alanine [extracellular space] <=> D-Alanyl-D-alanine [periplasm]
   Genes: YP_001005713.1 or YP_001005857.1 or YP_001006671.1 or YP_001007045.1

34. L-alanine transport via diffusion (extracellular to periplasm)
   L-Alanine [extracellular space] <=> L-Alanine [periplasm]
   Genes: YP_001005713.1 or YP_001005857.1 or YP_001006671.1 or YP_001007045.1

35. AMP transport via diffusion (extracellular to periplasm)
   AMP [extracellular space] <=> AMP [periplasm]
   Genes: YP_001005713.1 or YP_001005857.1 or YP_001006671.1 or YP_001007045.1

36. GlcNAc-anhMurNAc transport via diffusion (extracellular to periplasm)
   N-Acetyl-D-glucosamine(anhydrous)N-Acetylmuramic acid [extracellular space] <=> N-Acetyl-D-glucosamine(anhydrous)N-Acetylmuramic acid [periplasm]
   Genes: YP_001005713.1 or YP_001005857.1 or YP_001006671.1 or YP_001007045.1

37. L-arabinose transport via diffusion (extracellular to periplasm)
   L-Arabinose [extracellular space] <=> L-Arabinose [periplasm]
   Genes: YP_001005713.1 or YP_001005857.1 or YP_001006671.1 or YP_001007045.1

38. Arbutin transport via diffusion (extracellular to periplasm)
   Arbutin [extracellular space] => Arbutin [periplasm]
   Genes: YP_001005857.1 or YP_001006671.1 or YP_001007045.1

39. L-arginine transport via diffusion (extracellular to periplasm)
   L-Arginine [extracellular space] <=> L-Arginine [periplasm]
   Genes: YP_001005713.1 or YP_001005857.1 or YP_001006671.1 or YP_001007045.1

40. L-asparagine transport via diffusion (extracellular to periplasm)
   L-Asparagine [extracellular space] <=> L-Asparagine [periplasm]
   Genes: YP_001005713.1 or YP_001005857.1 or YP_001006671.1 or YP_001007045.1

41. Arsenite transport via diffusion (extracellular to periplasm)
   Arsenite [extracellular space] <=> Arsenite [periplasm]
   Genes: YP_001005713.1 or YP_001005857.1 or YP_001006671.1 or YP_001007045.1

42. L-aspartate transport via diffusion (extracellular to periplasm)
   L-Aspartate [extracellular space] <=> L-Aspartate [periplasm]
   Genes: YP_001005713.1 or YP_001005857.1 or YP_001006671.1 or YP_001007045.1

43. Beta-alanine transport via diffusion (extracellular to periplasm)
   Beta-Alanine [extracellular space] <=> Beta-Alanine [periplasm]
   Genes: YP_001005713.1 or YP_001005857.1 or YP_001006671.1 or YP_001007045.1

44. Butanesulfonate transport via diffusion (extracellular to periplasm)
   Butanesulfonate [extracellular space] <=> Butanesulfonate [periplasm]
   Genes: YP_001004940.1 or YP_001005713.1 or YP_001005857.1 or YP_001006671.1 or YP_001007045.1 or YP_001008290.1

45. Butyrate transport via diffusion (extracellular to periplasm)
   Butyrate (n-C4:0) [extracellular space] <=> Butyrate (n-C4:0) [periplasm]
   Genes: YP_001004940.1 or YP_001005713.1 or YP_001005857.1 or YP_001006671.1 or YP_001007045.1 or YP_001008290.1

46. Calcium (Ca+2) transport via diffusion (extracellular to periplasm), EC 3.6.3.8
   Calcium [extracellular space] <=> Calcium [periplasm]
   Genes: YP_001004940.1 or YP_001005713.1 or YP_001005857.1 or YP_001006671.1 or YP_001007045.1 or YP_001008290.1

47. Cadmium (Cd+2) transport via diffusion (extracellular to periplasm)
   Cadmium [extracellular space] <=> Cadmium [periplasm]
   Genes: YP_001004940.1 or YP_001005713.1 or YP_001005857.1 or YP_001006671.1 or YP_001007045.1 or YP_001008290.1

48. L-Cysteinylglycine transport via diffusion (extracellular to periplasm)
   Cys-Gly [extracellular space] <=> Cys-Gly [periplasm]
   Genes: YP_001005713.1 or YP_001005857.1 or YP_001006671.1 or YP_001007045.1

49. Choline transport via diffusion (extracellular to periplasm)
   Choline [extracellular space] <=> Choline [periplasm]
   Genes: YP_001005713.1 or YP_001005857.1 or YP_001006671.1 or YP_001007045.1

50. Chitobiose transport via diffusion (extracellular to periplasm)
   N,N'-diacetylchitobiose [extracellular space] <=> N,N'-diacetylchitobiose [periplasm]
   Genes: YP_001005857.1 or YP_001006671.1 or YP_001007045.1

51. Citrate transport via diffusion (extracellular to periplasm)
   Citrate [extracellular space] <=> Citrate [periplasm]
   Genes: YP_001005713.1 or YP_001005857.1 or YP_001006671.1 or YP_001007045.1

52. Chloride (Cl-1) transport via diffusion (extracellular to periplasm)
   Chloride [extracellular space] <=> Chloride [periplasm]
   Genes: YP_001004940.1 or YP_001005713.1 or YP_001005857.1 or YP_001006671.1 or YP_001007045.1 or YP_001008290.1

53. CMP transport via diffusion (extracellular to periplasm)
   CMP [extracellular space] <=> CMP [periplasm]
   Genes: YP_001005713.1 or YP_001005857.1 or YP_001006671.1 or YP_001007045.1

54. Chloramphenicol transport via diffusion (extracellular to periplasm)
   Chloramphenicol [extracellular space] <=> Chloramphenicol [periplasm]
   Genes: YP_001005857.1 or YP_001006671.1 or YP_001007045.1

55. CO2 transport via diffusion (extracellular to periplasm)
   CO2 [extracellular space] <=> CO2 [periplasm]
   Genes: YP_001004940.1 or YP_001005713.1 or YP_001005857.1 or YP_001006671.1 or YP_001007045.1 or YP_001008290.1

56. Cobalt (Co+2) transport via diffusion (extracellular to periplasm)
   Co2+ [extracellular space] <=> Co2+ [periplasm]
   Genes: YP_001004940.1 or YP_001005713.1 or YP_001005857.1 or YP_001006671.1 or YP_001007045.1 or YP_001008290.1

57. L-carnitine transport via diffusion (extracellular to periplasm)
   L-Carnitine [extracellular space] <=> L-Carnitine [periplasm]
   Genes: YP_001005713.1 or YP_001005857.1 or YP_001006671.1 or YP_001007045.1

58. Cytosine transport via diffusion (extracellular to periplasm)
   Cytosine [extracellular space] <=> Cytosine [periplasm]
   Genes: YP_001005713.1 or YP_001005857.1 or YP_001006671.1 or YP_001007045.1

59. Copper (Cu+2) transport via diffusion (extracellular to periplasm)
   Cu2+ [extracellular space] <=> Cu2+ [periplasm]
   Genes: YP_001004940.1 or YP_001005713.1 or YP_001005857.1 or YP_001006671.1 or YP_001007045.1 or YP_001008290.1

60. Copper (Cu+1) transport via diffusion (extracellular to periplasm)
   Cu+ [extracellular space] <=> Cu+ [periplasm]
   Genes: YP_001004940.1 or YP_001005713.1 or YP_001005857.1 or YP_001006671.1 or YP_001007045.1 or YP_001008290.1

61. Cyanide transport via diffusion (extracellular to periplasm)
   Hydrogen cyanide [extracellular space] <=> Hydrogen cyanide [periplasm]
   Genes: YP_001005713.1 or YP_001005857.1 or YP_001006671.1 or YP_001007045.1

62. D-cysteine transport via diffusion (extracellular to periplasm)
   D-Cysteine [extracellular space] <=> D-Cysteine [periplasm]
   Genes: YP_001005713.1 or YP_001005857.1 or YP_001006671.1 or YP_001007045.1

63. L-cysteine transport via diffusion (extracellular to periplasm)
   L-Cysteine [extracellular space] <=> L-Cysteine [periplasm]
   Genes: YP_001005713.1 or YP_001005857.1 or YP_001006671.1 or YP_001007045.1

64. Cytidine transport via diffusion (extracellular to periplasm)
   Cytidine [extracellular space] <=> Cytidine [periplasm]
   Genes: YP_001005713.1 or YP_001005857.1 or YP_001006671.1 or YP_001007045.1

65. D-Alanine transport via diffusion (extracellular to periplasm)
   D-Alanine [extracellular space] <=> D-Alanine [periplasm]
   Genes: YP_001005713.1 or YP_001005857.1 or YP_001006671.1 or YP_001007045.1

66. DAMP transport via diffusion (extracellular to periplasm)
   DAMP [extracellular space] <=> DAMP [periplasm]
   Genes: YP_001005713.1 or YP_001005857.1 or YP_001006671.1 or YP_001007045.1

67. 1,5-Diaminopentane transport via diffusion (extracellular to periplasm)
   1,5-Diaminopentane [extracellular space] <=> 1,5-Diaminopentane [periplasm]
   Genes: YP_001005713.1 or YP_001005857.1 or YP_001006671.1 or YP_001007045.1

68. D-arabinose transport via diffusion (extracellular to periplasm)
   D Arabinose [extracellular space] <=> D Arabinose [periplasm]
   Genes: YP_001005857.1 or YP_001006259.1 or YP_001006671.1 or YP_001007045.1 or YP_001008247.1

69. Decanoate transport via diffusion (extracellular to periplasm)
   Decanoate (n-C10:0) [extracellular space] <=> Decanoate (n-C10:0) [periplasm]
   Genes: YP_001005713.1 or YP_001005857.1 or YP_001006671.1 or YP_001007045.1

70. DCMP transport via diffusion (extracellular to periplasm)
   DCMP [extracellular space] <=> DCMP [periplasm]
   Genes: YP_001005713.1 or YP_001005857.1 or YP_001006671.1 or YP_001007045.1

71. 2-dehydro-3-deoxy-D-gluconate transport via diffusion (extracellular to periplasm)
   2-Dehydro-3-deoxy-D-gluconate [extracellular space] <=> 2-Dehydro-3-deoxy-D-gluconate [periplasm]
   Genes: YP_001005713.1 or YP_001005857.1 or YP_001006671.1 or YP_001007045.1

72. DGMP transport via diffusion (extracellular to periplasm)
   DGMP [extracellular space] <=> DGMP [periplasm]
   Genes: YP_001005713.1 or YP_001005857.1 or YP_001006671.1 or YP_001007045.1

73. Deoxyguanosine transport via diffusion (extracellular to periplasm)
   Deoxyguanosine [extracellular space] <=> Deoxyguanosine [periplasm]
   Genes: YP_001005713.1 or YP_001005857.1 or YP_001006671.1 or YP_001007045.1

74. Dihydroxyacetone transport via diffusion (extracellular to periplasm)
   Dihydroxyacetone [extracellular space] <=> Dihydroxyacetone [periplasm]
   Genes: YP_001005713.1 or YP_001005857.1 or YP_001006671.1 or YP_001007045.1

75. DIMP transport via diffusion (extracellular to periplasm)
   DIMP [extracellular space] <=> DIMP [periplasm]
   Genes: YP_001005713.1 or YP_001005857.1 or YP_001006671.1 or YP_001007045.1

76. Deoxyinosine transport via diffusion (extracellular to periplasm)
   Deoxyinosine [extracellular space] <=> Deoxyinosine [periplasm]
   Genes: YP_001005713.1 or YP_001005857.1 or YP_001006671.1 or YP_001007045.1

77. D-lactate transport via diffusion (extracellular to periplasm)
   D-Lactate [extracellular space] <=> D-Lactate [periplasm]
   Genes: YP_001005713.1 or YP_001005857.1 or YP_001006671.1 or YP_001007045.1

78. Dimethyl sulfoxide transport via diffusion (extracellular to periplasm)
   Dimethyl sulfoxide [extracellular space] <=> Dimethyl sulfoxide [periplasm]
   Genes: YP_001005713.1 or YP_001005857.1 or YP_001006671.1 or YP_001007045.1

79. Dimethyl sulfide transport via diffusion (extracellular to periplasm)
   Dimethyl sulfide [extracellular space] <=> Dimethyl sulfide [periplasm]
   Genes: YP_001005713.1 or YP_001005857.1 or YP_001006671.1 or YP_001007045.1

80. Dopamine transport via diffusion (extracellular to periplasm)
   Dopamine [extracellular space] <=> Dopamine [periplasm]
   Genes: YP_001005713.1 or YP_001005857.1 or YP_001006671.1 or YP_001007045.1

81. Doxorubicin transport via diffusion (extracellular to periplasm)
   Doxorubicin [extracellular space] <=> Doxorubicin [periplasm]
   Genes: YP_001005857.1 or YP_001006671.1 or YP_001007045.1

82. Deoxyribose transport via diffusion extracellular to periplasm
   Deoxyribose [extracellular space] <=> Deoxyribose [periplasm]
   Genes: YP_001005857.1 or YP_001006671.1 or YP_001007045.1 or YP_001008247.1

83. D-serine transport via diffusion (extracellular to periplasm)
   D-Serine [extracellular space] <=> D-Serine [periplasm]
   Genes: YP_001005713.1 or YP_001005857.1 or YP_001006671.1 or YP_001007045.1

84. DTMP transport via diffusion (extracellular to periplasm)
   DTMP [extracellular space] <=> DTMP [periplasm]
   Genes: YP_001005713.1 or YP_001005857.1 or YP_001006671.1 or YP_001007045.1

85. DUMP transport via diffusion (extracellular to periplasm)
   DUMP [extracellular space] <=> DUMP [periplasm]
   Genes: YP_001005713.1 or YP_001005857.1 or YP_001006671.1 or YP_001007045.1

86. Ethanolamine transport via diffusion (extracellular)
   Ethanolamine [extracellular space] <=> Ethanolamine [periplasm]
   Genes: YP_001005713.1 or YP_001005857.1 or YP_001006671.1 or YP_001007045.1

87. Ethanol transport via diffusion (extracellular to periplasm)
   Ethanol [extracellular space] <=> Ethanol [periplasm]
   Genes: YP_001004940.1 or YP_001005713.1 or YP_001005857.1 or YP_001006671.1 or YP_001007045.1 or YP_001008290.1

88. Fructose 6-phosphate transport via diffusion (extracellular to periplasm)
   D-Fructose 6-phosphate [extracellular space] <=> D-Fructose 6-phosphate [periplasm]
   Genes: YP_001005713.1 or YP_001005857.1 or YP_001006671.1 or YP_001007045.1

89. Formaldehyde transport via diffusion (extracellular to periplasm)
   Formaldehyde [extracellular space] <=> Formaldehyde [periplasm]
   Genes: YP_001005713.1 or YP_001005857.1 or YP_001006671.1 or YP_001007045.1

90. Iron (II) transport via diffusion (extracellular to periplasm)
   Fe2+ [extracellular space] <=> Fe2+ [periplasm]
   Genes: YP_001004940.1 or YP_001005713.1 or YP_001005857.1 or YP_001006671.1 or YP_001007045.1 or YP_001008290.1

91. Iron (III) transport via diffusion (extracellular to periplasm)
   Fe3+ [extracellular space] <=> Fe3+ [periplasm]
   Genes: YP_001004940.1 or YP_001005713.1 or YP_001005857.1 or YP_001006671.1 or YP_001007045.1 or YP_001008290.1

92. Formate transport via diffusion (extracellular to periplasm)
   Formate [extracellular space] <=> Formate [periplasm]
   Genes: YP_001004940.1 or YP_001005713.1 or YP_001005857.1 or YP_001006671.1 or YP_001007045.1 or YP_001008290.1

93. D-fructose transport via diffusion (extracellular to periplasm)
   D-Fructose [extracellular space] <=> D-Fructose [periplasm]
   Genes: YP_001005713.1 or YP_001005857.1 or YP_001006671.1 or YP_001007045.1

94. D-fructuronate transport via diffusion (extracellular)
   D-Fructuronate [extracellular space] <=> D-Fructuronate [periplasm]
   Genes: YP_001005713.1 or YP_001005857.1 or YP_001006671.1 or YP_001007045.1

95. L-fucose transport via diffusion (extracellular to periplasm)
   L-Fucose [extracellular space] <=> L-Fucose [periplasm]
   Genes: YP_001005713.1 or YP_001005857.1 or YP_001006671.1 or YP_001007045.1

96. Fumarate transport via diffusion (extracellular to periplasm)
   Fumarate [extracellular space] <=> Fumarate [periplasm]
   Genes: YP_001005713.1 or YP_001005857.1 or YP_001006671.1 or YP_001007045.1

97. Fusidic acid transport via diffusion (extracellular to periplasm)
   Fusidic acid [extracellular space] <=> Fusidic acid [periplasm]
   Genes: YP_001005857.1 or YP_001006671.1 or YP_001007045.1

98. D-glucose 1-phosphate transport via diffusion
   D-Glucose 1-phosphate [extracellular space] <=> D-Glucose 1-phosphate [periplasm]
   Genes: YP_001005713.1 or YP_001005857.1 or YP_001006671.1 or YP_001007045.1

99. Glycero-3-phosphocholine transport via diffusion (extracellular to periplasm)
   Sn-Glycero-3-phosphocholine [extracellular space] <=> Sn-Glycero-3-phosphocholine [periplasm]
   Genes: YP_001005713.1 or YP_001005857.1 or YP_001006671.1 or YP_001007045.1

100. Glycero-3-phosphoethanolamine transport via diffusion (extracellular to periplasm)
   Sn-Glycero-3-phosphoethanolamine [extracellular space] <=> Sn-Glycero-3-phosphoethanolamine [periplasm]
   Genes: YP_001005713.1 or YP_001005857.1 or YP_001006671.1 or YP_001007045.1

101. Glycerophoglycerol transport via diffusion (extracellular to periplasm)
   Glycerophosphoglycerol [extracellular space] <=> Glycerophosphoglycerol [periplasm]
   Genes: YP_001005713.1 or YP_001005857.1 or YP_001006671.1 or YP_001007045.1

102. Glycero-3-phospho-1-inositol transport via diffusion (extracellular to periplasm)
   Sn-Glycero-3-phospho-1-inositol [extracellular space] <=> Sn-Glycero-3-phospho-1-inositol [periplasm]
   Genes: YP_001005713.1 or YP_001005857.1 or YP_001006671.1 or YP_001007045.1

103. Glycerophosphserine transport via diffusion (extracellular to periplasm)
   Glycerophosphoserine [extracellular space] <=> Glycerophosphoserine [periplasm]
   Genes: YP_001005713.1 or YP_001005857.1 or YP_001006671.1 or YP_001007045.1

104. Glucose 6-phosphate transport via diffusion (extracellular to periplasm)
   D-Glucose 6-phosphate [extracellular space] <=> D-Glucose 6-phosphate [periplasm]
   Genes: YP_001005713.1 or YP_001005857.1 or YP_001006671.1 or YP_001007045.1

105. D-galactose 1-phosphate transport via diffusion (extracellular to periplasm)
   Alpha-D-Galactose 1-phosphate [extracellular space] <=> Alpha-D-Galactose 1-phosphate [periplasm]
   Genes: YP_001005713.1 or YP_001005857.1 or YP_001006671.1 or YP_001007045.1

106. Beta D-galactose transport via diffusion (extracellular to periplasm)
   Beta D-Galactose [extracellular space] <=> Beta D-Galactose [periplasm]
   Genes: YP_001005713.1 or YP_001005857.1 or YP_001006671.1 or YP_001007045.1

107. D-galactonate transport via diffusion (extracellular to periplasm)
   D-Galactonate [extracellular space] <=> D-Galactonate [periplasm]
   Genes: YP_001005713.1 or YP_001005857.1 or YP_001006671.1 or YP_001007045.1

108. D-galactose transport via diffusion (extracellular to periplasm)
   D-Galactose [extracellular space] <=> D-Galactose [periplasm]
   Genes: YP_001005713.1 or YP_001005857.1 or YP_001006671.1 or YP_001007045.1

109. Galactitol transport via diffusion (extracellular to periplasm)
   Galactitol [extracellular space] <=> Galactitol [periplasm]
   Genes: YP_001005713.1 or YP_001005857.1 or YP_001006671.1 or YP_001007045.1

110. D-galacturonate transport via diffusion (extracellular to periplasm)
   D-Galacturonate [extracellular space] <=> D-Galacturonate [periplasm]
   Genes: YP_001004940.1 or YP_001005713.1 or YP_001005857.1 or YP_001006671.1 or YP_001007045.1 or YP_001008290.1

111. D-glucosamine 6-phosphate transport via diffusion (extracellular to periplasm)
   D-Glucosamine 6-phosphate [extracellular space] <=> D-Glucosamine 6-phosphate [periplasm]
   Genes: YP_001005713.1 or YP_001005857.1 or YP_001006671.1 or YP_001007045.1

112. D-glucosamine transport via diffusion (extracellular to periplasm)
   D-Glucosamine [extracellular space] <=> D-Glucosamine [periplasm]
   Genes: YP_001005713.1 or YP_001005857.1 or YP_001006671.1 or YP_001007045.1

113. GDP transport via diffusion (extracellular to periplasm)
   GDP [extracellular space] <=> GDP [periplasm]
   Genes: YP_001005713.1 or YP_001005857.1 or YP_001006671.1 or YP_001007045.1

114. D-gluconate transport via diffusion (extracellular to periplasm)
   D-Gluconate [extracellular space] <=> D-Gluconate [periplasm]
   Genes: YP_001005713.1 or YP_001005857.1 or YP_001006671.1 or YP_001007045.1

115. D-glucarate transport via diffusion (extracellular to periplasm)
   D-Glucarate [extracellular space] <=> D-Glucarate [periplasm]
   Genes: YP_001005713.1 or YP_001005857.1 or YP_001006671.1 or YP_001007045.1

116. Glucose transport via diffusion (extracellular to periplasm)
   D-Glucose [extracellular space] <=> D-Glucose [periplasm]
   Genes: YP_001005713.1 or YP_001005857.1 or YP_001006671.1 or YP_001007045.1 or YP_001008010.1 or YP_001008242.1

117. D-glucuronate 1-phosphate transport via diffusion (extracellular to periplasm)
   D-Glucuronate 1-phosphate [extracellular space] <=> D-Glucuronate 1-phosphate [periplasm]
   Genes: YP_001005713.1 or YP_001005857.1 or YP_001006671.1 or YP_001007045.1

118. D-glucuronat transport via diffusion (extracellular to periplasm)
   D-Glucuronate [extracellular space] <=> D-Glucuronate [periplasm]
   Genes: YP_001004940.1 or YP_001005713.1 or YP_001005857.1 or YP_001006671.1 or YP_001007045.1 or YP_001008290.1

119. L-glutamine transport via diffusion (extracellular to periplasm)
   L-Glutamine [extracellular space] <=> L-Glutamine [periplasm]
   Genes: YP_001005713.1 or YP_001005857.1 or YP_001006671.1 or YP_001007045.1

120. L-glutamate transport via diffusion (extracellular to periplasm)
   L-Glutamate [extracellular space] <=> L-Glutamate [periplasm]
   Genes: YP_001005713.1 or YP_001005857.1 or YP_001006671.1 or YP_001007045.1

121. Glyceraldehyde transport via diffusion (extracellular to periplasm)
   D-Glyceraldehyde [extracellular space] <=> D-Glyceraldehyde [periplasm]
   Genes: YP_001005713.1 or YP_001005857.1 or YP_001006671.1 or YP_001007045.1

122. Glycine betaine transport via diffusion (extracellular to periplasm)
   Glycine betaine [extracellular space] <=> Glycine betaine [periplasm]
   Genes: YP_001005713.1 or YP_001005857.1 or YP_001006671.1 or YP_001007045.1

123. Glycerol-2-phosphate transport via diffusion (extracellular to periplasm)
   Glycerol 2-phosphate [extracellular space] <=> Glycerol 2-phosphate [periplasm]
   Genes: YP_001005713.1 or YP_001005857.1 or YP_001006671.1 or YP_001007045.1